One subsystem of 1310.8 (emmamglass/PATHGENN), a genome-scale metabolic model of Streptococcus sobrinus: 4 reactions and 14 genes.
The model file names no subsystems; reactions are grouped by the subsystem or pathway that their identifiers have in BiGG, VMH, KEGG or MetaCyc, so a group may be only a fragment of its pathway.
Gene identifiers with a prefix, such as erm:EYR00_04730, appear to be sequence matches in KEGG and can belong to other species.

reaction | equation | compartment | EC | gene rule | PMID
5-amino-6-(5-phosphoribitylamino)uracil phosphatase | 5-Amino-6--5-phosphoribitylaminouracil + H2O -> 4--1-D-Ribitylamino-5-aminouracil + Phosphate | cytosol | 3.1.3.-, 3.1.3.104 | erm:EYR00_04730 or ssob:DK181_09195 or lrn:CMV25_05740 or spat:A0O21_04235 or vig:BKP57_17365 or snt:SPT_0332 or vpn:A21D_00197 or bmh:BMWSH_3309 or bay:RBAM_004270 or aqt:FN924_03420 or trz:GWP43_13815 | -
Fmn Hydrolase | H2O + FMN -> Riboflavin + Phosphate + H+ | cytosol | 3.1.3.-, 3.1.3.102, 3.1.3.2 | erm:EYR00_04730 or lrn:CMV25_05740 or spat:A0O21_04235 | -
ATP:riboflavin 5'-phosphotransferase | ATP + Riboflavin <-> ADP + FMN | cytosol | 2.7.1.26 | sbr:SY1_23010 or ssob:DK181_06415 or fsa:C5Q98_01020 | -
ATP:FMN adenylyltransferase | ATP + FMN -> PPi + FAD | cytosol | 2.7.7.2 | sbr:SY1_23010 or ssob:DK181_06415 or fsa:C5Q98_01020 | -

Subsystem: Riboflavin metabolism